One subsystem of Methylacidiphylum fumariolicum Pic - GEMv1.0.2 (cristalzucsd/Methylacidiphilum_fumariolicum), a genome-scale metabolic model of an organism or community that the file does not name: 18 reactions and 17 genes.
The model file names no subsystems; reactions are grouped by the subsystem or pathway that their identifiers have in BiGG, VMH, KEGG or MetaCyc, so a group may be only a fragment of its pathway.

- ATP [cytosol] + K+ [periplasm] + H2O [cytosol] → ADP [cytosol] + K+ [cytosol] + H+ [cytosol] + phosphate [cytosol]. Potassium ABC transporter (periplasm) (EC 7.2.2.6), encoded by KZZ20_RS05185.
- ATP [cytosol] + Mg2+ [periplasm] + H2O [cytosol] → ADP [cytosol] + Mg2+ [cytosol] + H+ [cytosol] + phosphate [cytosol]. Magnesium (Mg+2) ABC transporter (ubtake, periplasm) (EC 7.2.2.14), encoded by KZZ20_RS03345.
- sulfate [periplasm] → sulfate [cytosol]. Sulfate transport in via proton symport (periplasm to cytoplasm), encoded by KZZ20_RS07015.
- K+ [periplasm] + H+ [periplasm] → K+ [cytosol] + H+ [cytosol]. Potassium transport in via proton symport (periplasm), encoded by KZZ20_RS00745. Closed in the default model.
- H+ [cytosol] + Zn2+ [periplasm] → H+ [periplasm] + Zn2+ [cytosol]. Zinc (Zn+2) transport out via proton antiport (periplasm), encoded by KZZ20_RS09610 or KZZ20_RS09435. Closed in the default model.
- Mg2+ [periplasm] + H+ [cytosol] → Mg2+ [cytosol] + H+ [periplasm]. Magnesium (Mg+2) transport in/out via proton antiport (periplasm), encoded by KZZ20_RS09610 or KZZ20_RS09435. Closed in the default model.
- Na+ [periplasm] + H+ [cytosol] → Na+ [cytosol] + H+ [periplasm]. Sodium transport out via proton antiport (cytoplasm to periplasm), encoded by KZZ20_RS09610 or KZZ20_RS09435. Closed in the default model.
- K+ [periplasm] + H+ [cytosol] → K+ [cytosol] + H+ [periplasm]. Potassium transport out via proton antiport (periplasm), encoded by KZZ20_RS09610 or KZZ20_RS09435. Closed in the default model.
- Fe2+ [periplasm] + H+ [cytosol] → Fe2+ [cytosol] + H+ [periplasm]. Iron (Fe+2) transport out via proton antiport (periplasm), encoded by KZZ20_RS07335 and KZZ20_07465. Closed in the default model.
- ATP [cytosol] + H2O [cytosol] + Zn2+ [periplasm] → ADP [cytosol] + H+ [cytosol] + phosphate [cytosol] + Zn2+ [cytosol]. Zinc (Zn+2) transport via ABC system (periplasm) (EC 7.2.2.20), encoded by KZZ20_RS03605 and KZZ20_RS03595.
- ATP [cytosol] + Fe3+ [periplasm] + H2O [cytosol] → ADP [cytosol] + Fe3+ [cytosol] + H+ [cytosol] + phosphate [cytosol]. Iron (III) transport via ABC system (periplasm to cytoplasm) (EC 7.2.2.7), encoded by KZZ20_RS04865.
- 2 (2E,6E)-farnesyl diphosphate → presqualene diphosphate + diphosphate in the cytosol. Presqualene-diphosphate synthase (EC 2.5.1.103), encoded by hpnC.
- ATP [cytosol] + H2O [cytosol] + phosphate [periplasm] → ADP [cytosol] + 3 H+ [cytosol] + 2 phosphate [cytosol]. Phosphate transport via ABC system (uptake, periplasm) (EC 7.3.2.1), encoded by KZZ20_RS01640 and KZZ20_RS01635 and KZZ20_RS01630 and KZZ20_RS01625.
- dioxygen [periplasm] ⇌ dioxygen [cytosol]. O2 transport via diffusion (periplasm), no gene assigned.
- ATP [cytosol] + H2O [cytosol] + Manganese [periplasm] → ADP [cytosol] + H+ [cytosol] + Manganese [cytosol] + phosphate [cytosol]. Manganese Mn2 transport via ABC system periplasm (EC 3.6.3.35), encoded by KZZ20_RS03600 and KZZ20_RS03595.
- ATP [cytosol] + H2O [cytosol] + Cobalt [periplasm] → ADP [cytosol] + Cobalt [cytosol] + H+ [cytosol] + phosphate [cytosol]. Cobalt II transport via ABC system periplasm I, no gene assigned.
- Manganese [periplasm] → Manganese [cytosol]. Manganese transport in via permease (no H+), no gene assigned.
- Chloride [periplasm] → Chloride [cytosol]. Chloride ion transport in via diffusion (periplasm), no gene assigned.

Subsystem: Inorganic Ion Transport and Metabolism